One subsystem of AGORA2 Clostridioides difficile QCD 23m63, a genome-scale metabolic model of Clostridioides difficile QCD 23m63, version 2.01: 15 reactions and 22 genes.

1. 5aizc decarboxylase, EC 4.1.1.21
   5-amino-1-(5-phospho-D-ribosyl)imidazole-4-carboxylate + H+ => 5-amino-1-(5-phospho-D-ribosyl)imidazole + CO2  (cytosol)
   Genes: (unknown gene and QAE_RS0201290) or QAE_RS0201290

2. 5-Hydroxyisourate amidohydrolase
   5-Hydroxyisourate + H2O <=> 5-Hydroxy-2-oxo-4-ureido-2,5-dihydro-1H-imidazole-5-carboxylate + H+  (cytosol)
   Genes: WP_003420586.1

3. 2-oxo-4-hydroxy-4-carboxy-5-ureidoimidazoline decarboxylase, EC 4.1.1.97
   5-Hydroxy-2-oxo-4-ureido-2,5-dihydro-1H-imidazole-5-carboxylate + H+ => Allantoin + CO2  (cytosol)
   Genes: WP_003416436.1

4. Adenosine Deaminase, EC 3.5.4.4
   Adenosine + H2O + H+ => Inosine + Ammonium  (cytosol)
   Genes: WP_003423667.1 or QAE_RS0208655

5. Purine-Nucleoside Phosphorylase (Inosine), EC 2.4.2.1, 2.4.2.15
   Inosine + phosphate <=> Hypoxanthine + alpha-D-Ribose 1-phosphate  (cytosol)
   Genes: QAE_RS0205960 or WP_003419231.1 or WP_003416816.1

6. Purine-Nucleoside Phosphorylase (Deoxyinosine), EC 2.4.2.1, 2.4.2.4
   Deoxyinosine + phosphate <=> 2-Deoxy-D-ribose 1-phosphate + Hypoxanthine  (cytosol)
   Genes: QAE_RS0205960 or WP_003419231.1

7. Purine-Nucleoside Phosphorylase (Deoxyadenosine), EC 2.4.2.1
   2-deoxyadenosine + phosphate <=> 2-Deoxy-D-ribose 1-phosphate + Adenine  (cytosol)
   Genes: QAE_RS0205960 or WP_003419231.1

8. Purine-Nucleoside Phosphorylase (Deoxyguanosine), EC 2.4.2.1, 2.4.2.4
   Deoxyguanosine + phosphate <=> 2-Deoxy-D-ribose 1-phosphate + Guanine  (cytosol)
   Genes: QAE_RS0205960 or WP_003419231.1

9. Guanine Deaminase, EC 3.5.4.3
   Guanine + H2O + H+ => Ammonium + Xanthine  (cytosol)
   Genes: (QAE_RS0210130 or QAE_RS0215565) or (QAE_RS0208655 or WP_003423667.1)

10. xanthine phosphoribosyltransferase, EC 2.4.2.22, 2.4.2.8
   5-Phospho-alpha-D-ribose 1-diphosphate + Xanthine => Diphosphate + Xanthosine 5-phosphate  (cytosol)
   Genes: (QAE_RS0215845 or QAE_RS0213250) or (QAE_RS0211395 or WP_003423114.1)

11. Xanthine:NAD+ Oxidoreductase, EC 1.17.1.4
   H2O + NAD+ + Xanthine => H+ + NADH + Urate  (cytosol)
   Genes: (QAE_RS0210165 or QAE_RS0215545 or QAE_RS0210125) and (QAE_RS0215545 or QAE_RS0210160) and QAE_RS0210085

12. Urate-3-ribonucleoside:orthophosphate D-ribosyltransferase
   phosphate + Urate-3-ribonucleoside <=> alpha-D-Ribose 1-phosphate + Urate  (cytosol)
   Genes: WP_009905368.1 or QAE_RS0205965

13. Purine nucleoside:orthophosphate ribosyltransferase
   Nebularine + phosphate <=> Purine + alpha-D-Ribose 1-phosphate  (cytosol)
   Genes: WP_003419231.1

14. Purine-Nucleoside Phosphorylase (Guanosine), EC 2.4.2.1, 2.4.2.15
   Guanosine + phosphate <=> Guanine + alpha-D-Ribose 1-phosphate  (cytosol)
   Genes: QAE_RS0205960 or WP_003419231.1 or WP_003416816.1

15. 5-Nucleotidase (IMP), EC 3.1.3.5, 3.1.3.99
   H2O + IMP => Inosine + phosphate  (cytosol)
   Genes: QAE_RS0212500

Genes: QAE_RS0201290, WP_003420586.1, WP_003423667.1, QAE_RS0208655, WP_003416436.1, QAE_RS0210130, QAE_RS0215565, QAE_RS0212500, WP_003419231.1, QAE_RS0205960, WP_003416816.1, WP_009905368.1, QAE_RS0205965, QAE_RS0215845, QAE_RS0213250, QAE_RS0211395, WP_003423114.1, QAE_RS0210165, QAE_RS0215545, QAE_RS0210125, QAE_RS0210160, QAE_RS0210085

Subsystem: Purine catabolism